Selenoamino acid metabolism in Ralstonia pseudosolanacearum GMI1000
Subsystem of Draft network from reut st, a genome-scale metabolic model of Ralstonia pseudosolanacearum GMI1000. It holds 10 reactions and 8 genes.
The model file names no subsystems; reactions are grouped by the subsystem or pathway that their identifiers have in BiGG, VMH, KEGG or MetaCyc, so a group may be only a fragment of its pathway.

reaction | equation | compartment | EC | gene rule | PMID
sulfite reductase (NADPH) | 3 NADP+ + 7 H2 + Selenite => 4 H + Selenide_Hydrogen + 3 Nicotinamide adenine dinucleotide phosphate _reduced + 3 H2O | cytosol | 1.8.1.2 | RSc2425 and RSc1862 and no_ortholog | -
cysteine synthase | Selenide_Hydrogen + O Acetyl L serine => Selenocysteine + Acetate | cytosol | 2.5.1.47 | RSc0917 | -
cystathionine gamma-synthase | Selenocysteine + O Acetyl L homoserine => Selenocystathionine + Acetate + H | cytosol | 2.5.1.48 | no_ortholog | -
cystathionine beta-lyase | H2O + Selenocystathionine => Ammonium + Pyruvate + Selenohomocysteine | cytosol | 4.4.1.8 | RSc1639 | -
cystathionine gamma-synthase | Selenocysteine + O Succinyl L homoserine => H + Selenocystathionine + Succinate | cytosol | 2.5.1.48 | no_ortholog | -
Selenophosphate synthase | ATP + Selenide_Hydrogen + H2O => 2 H + AMP + Selenophosphate + Phosphate | cytosol | 2.7.9.3 | no_ortholog | -
adenosylhomocysteinase | Se_Adenosylselenohomocysteine + H2O => Selenohomocysteine + Adenosine | cytosol | 3.3.1.1 | RSc0093 | -
S-adenosylmethionine synthetase | ATP + H2O + Selenomethionine => 2 H + Se_Adenosylselenomethionine + Phosphate + Diphosphate | cytosol | 2.5.1.6 | (RSc0134) or (no_ortholog) | -
adenylyl-sulfate kinase | Adenylylselenate + ATP => 3'_Phosphoadenylylselenate + ADP | cytosol | 2.7.1.25 | no_ortholog | -
methionyl-tRNA synthetase | tRNA Met + ATP + Selenomethionine => Diphosphate + Selenomethionyl tRNA Met + AMP | cytosol | 6.1.1.10 | RSc2381 | -